One subsystem of Leuconostoc mesenteroides subsp. cremoris ATCC 19254 (opencobra/cobratoolbox), a genome-scale metabolic model of Leuconostoc mesenteroides subsp. cremoris ATCC 19254: 12 reactions and 12 genes.

1. acetaldehyde dehydrogenase (acetylating), EC 1.2.1.10
   acetaldehyde + Coenzyme A + Nicotinamide adenine dinucleotide ⇌ Acetyl-CoA + proton + Nicotinamide adenine dinucleotide - reduced  (cytosol)
   Genes: 586220.3.peg.1625

2. Acetyl-CoA:carbon-dioxide ligase (ADP-forming)
   Acetyl-CoA + Carboxybiotin-carboxyl-carrier protein → Holocarboxylase (biotin covalent bound to Lys residue of apoC) + Malonyl-CoA  (cytosol)
   Genes: 586220.3.peg.1416 and 586220.3.peg.1417

3. phosphotransacetylase, EC 2.3.1.8
   Acetyl-CoA + hydrogenphosphate ⇌ Acetyl phosphate + Coenzyme A  (cytosol)
   Genes: 586220.3.peg.285

4. acetate kinase, EC 2.7.2.1, 2.7.2.15
   acetate + ATP ⇌ Acetyl phosphate + ADP  (cytosol)
   Genes: 586220.3.peg.32 or 586220.3.peg.730

5. alcohol dehydrogenase (glycerol), EC 1.1.1.21, 1.1.1.72
   D-Glyceraldehyde + proton + Nicotinamide adenine dinucleotide - reduced ⇌ Glycerol + Nicotinamide adenine dinucleotide  (cytosol)
   Genes: 586220.3.peg.1252 or 586220.3.peg.1625

6. D-Lactate dehydrogenase irreversible
   2 Ferricytochrome c + (R)-lactate → 2 Ferrocytochrome C + 2 proton + pyruvate  (cytosol)
   Genes: 586220.3.peg.1089 or 586220.3.peg.1188 or 586220.3.peg.1340

7. D-Lactate Dehydrogenase, EC 1.1.1.28
   (R)-lactate + Nicotinamide adenine dinucleotide ⇌ proton + Nicotinamide adenine dinucleotide - reduced + pyruvate  (cytosol)
   Genes: 586220.3.peg.1089 or 586220.3.peg.1188 or 586220.3.peg.1340

8. D-lactate dehydrogenase
   (R)-lactate + Ubiquinone-8 → pyruvate + Ubiquinol-8  (cytosol)
   Genes: 586220.3.peg.1089 or 586220.3.peg.1188 or 586220.3.peg.1340

9. L-Lactate dehydrogenase, irreversible
   2 Ferricytochrome c + (S)-lactate → 2 Ferrocytochrome C + 2 proton + pyruvate  (cytosol)
   Genes: 586220.3.peg.1151

10. L-Lactate dehydrogenase (ubiquinone), EC 1.1.2.3
   (S)-lactate + Ubiquinone-8 → pyruvate + Ubiquinol-8  (cytosol)
   Genes: 586220.3.peg.1151

11. L-Lactate dehydrogenase (menaquinone), EC 1.1.2.3
   (S)-lactate + Menaquinone 8 → Menaquinol 8 + pyruvate  (cytosol)
   Genes: 586220.3.peg.1151

12. phosphoenolpyruvate carboxylase, reversible
   proton + Oxaloacetate + hydrogenphosphate ⇌ carbon dioxide + Water + Phosphoenolpyruvate  (cytosol)
   Genes: 586220.3.peg.468

Genes: 586220.3.peg.1625, 586220.3.peg.1416, 586220.3.peg.1417, 586220.3.peg.32, 586220.3.peg.730, 586220.3.peg.1252, 586220.3.peg.1089, 586220.3.peg.1188, 586220.3.peg.1340, 586220.3.peg.1151, 586220.3.peg.468, 586220.3.peg.285

Subsystem: Pyruvate metabolism